Glycine, serine and threonine metabolism in Yersinia pestis bv. Antiqua (strain Angola)
Subsystem of Path2Models BMID000000141610, a genome-scale metabolic model of Yersinia pestis bv. Antiqua (strain Angola). It holds 28 reactions and 33 genes.
The model assigns no subsystems; reactions are grouped by the KEGG pathway of their KEGG reaction, so a group may be only a fragment of its pathway. Arrows are two-way because the pipeline did not curate directions.

1. ATP:L-aspartate 4-phosphotransferase (MNXR861_i), EC 2.7.2.4
   ATP + L-aspartate(1-) <-> 4-phosphonato-L-aspartic acid(2-) + ADP  (intracellular)
   Genes: YpAngola_A0808 or YpAngola_A3806 or YpAngola_A3919
   KEGG R00480

2. L-Aspartate-4-semialdehyde:NADP+ oxidoreductase (phosphorylating) (MNXR832_i), EC 1.2.1.11
   H(+) + 4-phosphonato-L-aspartic acid(2-) + NADPH <-> L-aspartate 4-semialdehyde + NADP(+) + phosphate  (intracellular)
   Genes: YpAngola_A4112
   KEGG R02291

3. L-Homoserine:NAD+ oxidoreductase (MNXR3044_i), EC 1.1.1.3
   H(+) + NADH(2-) + L-aspartate 4-semialdehyde <-> L-homoserine zwitterion + NAD(+)  (intracellular)
   Genes: YpAngola_A0808 or YpAngola_A3806
   KEGG R01773

4. ATP:L-homoserine O-phosphotransferase (MNXR3047_i), EC 2.7.1.39
   H(+) + O-phosphonato-L-homoserine(2-) + ADP <-> ATP + L-homoserine zwitterion  (intracellular)
   Genes: YpAngola_A0807
   KEGG R01771

5. L-homoserine:NADP+ oxidoreductase (MNXR3045_i), EC 1.1.1.3
   H(+) + L-aspartate 4-semialdehyde + NADPH <-> L-homoserine zwitterion + NADP(+)  (intracellular)
   Genes: YpAngola_A0808 or YpAngola_A3806
   KEGG R01775

6. D-Glycerate:NADP+ 2-oxidoreductase (MNXR3016_i), EC 1.1.1.79, 1.1.1.81, 1.1.1.92
   H(+) + 3-hydroxypyruvate + NADPH <-> D-glycerate + NADP(+)  (intracellular)
   Genes: YpAngola_A1794
   KEGG R01392

7. ATP:(R)-glycerate 3-phosphotransferase (MNXR2756_i), EC 2.7.1.31
   H(+) + 3-phospho-D-glycerate + ADP <-> D-glycerate + ATP  (intracellular)
   Genes: YpAngola_A4081
   KEGG R01514

8. D-Glycerate:NAD+ 2-oxidoreductase (MNXR2769_i), EC 1.1.1.26, 1.1.1.29, 1.1.1.79, 1.1.1.81
   H(+) + NADH(2-) + 3-hydroxypyruvate <-> D-glycerate + NAD(+)  (intracellular)
   Genes: YpAngola_A1794
   KEGG R01388

9. 3-Phospho-D-glycerate:NAD+ 2-oxidoreductase (MNXR4184_i), EC 1.1.1.95
   H(+) + NADH(2-) + 3-phospho-hydroxypyruvate <-> 3-phospho-D-glycerate + NAD(+)  (intracellular)
   Genes: YpAngola_A1514 or YpAngola_A3823
   KEGG R01513

10. 2-Phospho-D-glycerate 2,3-phosphomutase (MNXR4195_i), EC 5.4.2.1, 5.4.2.4
   3-phospho-D-glycerate <-> 2-phospho-D-glycerate  (intracellular)
   Genes: YpAngola_A0069 or YpAngola_A0813 or YpAngola_A1407
   KEGG R01518

11. L-threonine:NAD+ oxidoreductase (MNXR5057_i), EC 1.1.1.103
   2 H(+) + NADH(2-) + L-2-amino-3-oxobutanoate <-> L-threonine zwitterion + NAD(+)  (intracellular)
   Genes: YpAngola_A0066
   KEGG R01465

12. dihydrolipoylprotein:NAD+ oxidoreductase (MNXR2572_i), EC 1.8.1.4
   H(+) + NADH(2-) + lipoylprotein <-> dihydrolipoylprotein + NAD(+)  (intracellular)
   Genes: YpAngola_A1031 or YpAngola_A3889
   KEGG R03815

13. S-aminomethyldihydrolipoylprotein:(6S)-tetrahydrofolate aminomethyltransferase (ammonia-forming) (MNXR55550_i), EC 2.1.2.10
   NH4(+) + dihydrolipoylprotein + (6R)-5,10-methylenetetrahydrofolate <-> (6S)-5,6,7,8-tetrahydrofolate + S(8)-aminomethyldihydrolipoylprotein  (intracellular)
   Genes: YpAngola_A3830 or YpAngola_A0445
   KEGG R04125

14. glycine:lipoylprotein oxidoreductase (decarboxylating and acceptor-aminomethylating) (MNXR55549_i), EC 1.4.4.2
   CO(2) + S(8)-aminomethyldihydrolipoylprotein <-> glycine + lipoylprotein  (intracellular)
   Genes: YpAngola_A3832
   KEGG R03425

15. L-Allothreonine acetaldehyde-lyase (MNXR5056_i), EC 4.1.2.48, 4.1.2.49, 4.1.2.5
   glycine + acetaldehyde <-> L-allothreonine zwitterion  (intracellular)
   Genes: YpAngola_A1588
   KEGG R06171

16. 5,10-Methylenetetrahydrofolate:glycine hydroxymethyltransferase (MNXR2619_i), EC 2.1.2.1
   (6R)-5,10-methylenetetrahydrofolate + H2O + glycine <-> L-serine + (6S)-5,6,7,8-tetrahydrofolate  (intracellular)
   Genes: YpAngola_A0445 or YpAngola_A3830
   KEGG R00945

17. O-phospho-L-serine phosphohydrolase (MNXR4486_i), EC 3.1.3.2, 3.1.3.26, 3.1.3.3, 3.1.3.8
   H2O + O-phospho-L-serine <-> L-serine + phosphate  (intracellular)
   Genes: YpAngola_A0826
   KEGG R00582

18. L-serine ammonia-lyase (MNXR4812_i), EC 4.2.1.13, 4.3.1.15, 4.3.1.17, 4.3.1.19
   NH4(+) + pyruvate <-> L-serine  (intracellular)
   Genes: YpAngola_A1638 or YpAngola_A0486 or YpAngola_A3798
   KEGG R00220

19. CDP-diacylglycerol:L-serine 3-phosphatidyltransferase (MNXR58187_i), EC 2.7.8.8
   H(+) + CMP + 3-sn-phosphatidyl-L-serine <-> a CDP-diacylglycerol + L-serine  (intracellular)
   Genes: YpAngola_A3466
   KEGG R01800

20. L-serine hydro-lyase [adding 1-C-(indol-3-yl)glycerol 3-phosphate; L-tryptophan and glyceraldehyde-3-phosphate-forming] (MNXR5139_i), EC 4.2.1.20
   H2O + D-glyceraldehyde 3-phosphate + L-tryptophan zwitterion <-> L-serine + (1S,2R)-1-C-(indol-3-yl)glycerol 3-phosphate(2-)  (intracellular)
   Genes: YpAngola_A2316 or YpAngola_A2317 or YpAngola_A2321
   KEGG R02722

21. L-Serine:glyoxylate aminotransferase (MNXR5465_i), EC 2.6.1.45
   L-serine + glyoxylate <-> glycine + 3-hydroxypyruvate  (intracellular)
   Genes: YpAngola_A0445
   KEGG R00588

22. L-threonine acetaldehyde-lyase (glycine-forming) (MNXR5055_i), EC 4.1.2.48, 4.1.2.5
   glycine + acetaldehyde <-> L-threonine zwitterion  (intracellular)
   Genes: YpAngola_A1588
   KEGG R00751

23. L-threonine ammonia-lyase (2-oxobutanoate-forming) (MNXR5058_i), EC 4.3.1.19
   NH4(+) + 2-oxobutanoate <-> L-threonine zwitterion  (intracellular)
   Genes: YpAngola_A0486 or YpAngola_A3798
   KEGG R00996

24. O-phospho-L-homoserine phosphate-lyase (adding water;L-threonine-forming) (MNXR5064_i), EC 4.2.3.1, 4.2.99.2
   O-phosphonato-L-homoserine(2-) + H2O <-> L-threonine zwitterion + phosphate  (intracellular)
   Genes: YpAngola_A0806
   KEGG R01466

25. Acetyl-CoA:glycine C-acetyltransferase (MNXR2743_i), EC 2.3.1.29, 2.3.1.37
   H(+) + CoA + L-2-amino-3-oxobutanoate <-> acetyl-CoA(4-) + glycine  (intracellular)
   Genes: YpAngola_A0065
   KEGG R00371

26. 3-Phosphoserine:2-oxoglutarate aminotransferase (MNXR32268_i), EC 2.6.1.52
   2-oxoglutarate + O-phospho-L-serine <-> 3-phospho-hydroxypyruvate + L-glutamate  (intracellular)
   Genes: YpAngola_A1952
   KEGG R04173

27. L-2,4-diaminobutanoate carboxy-lyase (MNXR8729_i), EC 4.1.1.86
   H(+) + L-2,4-diazaniumylbutyrate <-> CO(2) + propane-1,3-diamine  (intracellular)
   Genes: YpAngola_A3190
   KEGG R07650

28. Trimethylaminoacetate:L-homosysteine S-methyltransferase (MNXR949_i), EC 2.1.1.5
   homocysteine zwitterion + betaine <-> N,N-dimethylglycine zwitterion + L-methionine zwitterion  (intracellular)
   Genes: YpAngola_A3648 or YpAngola_A3923
   KEGG R02821

Genes: YpAngola_A0069, YpAngola_A0813, YpAngola_A1407, YpAngola_A4081, YpAngola_A1514, YpAngola_A3823, YpAngola_A1588, YpAngola_A0808, YpAngola_A3806, YpAngola_A3919, YpAngola_A1952, YpAngola_A0826, YpAngola_A0445, YpAngola_A3830, YpAngola_A0486, YpAngola_A3798, YpAngola_A0806, YpAngola_A0066, YpAngola_A0065, YpAngola_A4112, YpAngola_A1638, YpAngola_A0807, YpAngola_A3832, YpAngola_A1794, YpAngola_A1031, YpAngola_A3889, YpAngola_A3466, YpAngola_A2316, YpAngola_A2317, YpAngola_A2321, YpAngola_A3190, YpAngola_A3648, YpAngola_A3923